Ether lipid metabolism in Homo sapiens
Subsystem of blankName (saracardoso/Metabolic_Models), a genome-scale metabolic model of Homo sapiens. It holds 8 reactions and 40 genes.

1. MAR07598, EC 3.1.3.4
   2-acyl-1-alkyl-sn-glycero-3-phosphate + H2O => 1-alkyl-2-acylglycerol + Pi  (cytosol)
   Genes: PLPP1 or LPIN2 or PLPPR2 or PLPPR4 or PLPPR3 or LPIN3 or LPIN1 or PLPP2 or PLPP5 or PLPP3 or PLPP4 Closed in the default model.

2. MAR07600, EC 2.7.8.2
   1-alkyl-2-acylglycerol + CDP-choline => 1-radyl-2-acyl-sn-glycero-3-phosphocholine + CMP + H+  (cytosol)
   Genes: CHPT1 or CEPT1 Closed in the default model.

3. MAR07615, EC 3.1.1.4
   1-radyl-2-acyl-sn-glycero-3-phosphocholine + H2O => 1-organyl-2-lyso-sn-glycero-3-phosphocholine + H+ + fatty acid pool  (cytosol)
   Genes: PLA2G10 or PLA2G3 or PLA2G4C or PLA2G4A or PLA2G2D or PLA2G12A or PLA2G5 or PLA2G12B or PLA2G2F or PLA2G4D or PLB1 or PLA2G4F or JMJD7-PLA2G4B or PLA2G1B or PLAAT3 or PLA2G6 or PLA2G2C or PLA2G4E or PLA2G2A or PLA2G2E or PLA2G4B Closed in the default model.

4. MAR07614, EC 2.3.1.23
   1-organyl-2-lyso-sn-glycero-3-phosphocholine + acyl-CoA pool => 1-radyl-2-acyl-sn-glycero-3-phosphocholine + CoA  (cytosol)
   Genes: LPCAT2 or LPCAT3 or LPCAT1 or LPCAT4 Closed in the default model.

5. MAR07610, EC 2.7.8.2
   1-alkyl-2-acetyl-sn-glycerol + CDP-choline <=> 2-acetyl-1-alkyl-sn-glycero-3-phosphocholine + CMP + H+  (cytosol)
   Genes: CHPT1 or CEPT1

6. fatty acyl-CoA reduction (MAR10061)
   2 H+ + 2 NADPH + acyl-CoA pool => CoA + 2 NADP+ + Hydroxy Alkyl Chain  (peroxisome)
   Genes: FAR2 or FAR1

7. MAR07602, EC 2.3.1.23
   1-(1-alkenyl)-sn-glycero-3-phosphoethanolamine + acyl-CoA pool => CoA + O-1-alk-1-enyl-2-acyl-sn-glycero-3-phosphoethanolamine  (cytosol)
   Genes: LPCAT2 or LPCAT3 or LPCAT1 or LPCAT4 Closed in the default model.

8. MAR07603, EC 3.1.1.4
   H2O + O-1-alk-1-enyl-2-acyl-sn-glycero-3-phosphoethanolamine => 1-(1-alkenyl)-sn-glycero-3-phosphoethanolamine + H+ + fatty acid pool  (cytosol)
   Genes: PLA2G10 or PLA2G3 or PLA2G4C or PLA2G4A or PLA2G2D or PLA2G12A or PLA2G5 or PLA2G12B or PLA2G2F or PLA2G4D or PLB1 or PLA2G4F or JMJD7-PLA2G4B or PLA2G1B or PLAAT3 or PLA2G6 or PLA2G2C or PLA2G4E or PLA2G2A or PLA2G2E or PLA2G4B Closed in the default model.

Genes: PLPP1, LPIN2, PLPPR2, PLPPR4, PLPPR3, LPIN3, LPIN1, PLPP2, PLPP5, PLPP3, PLPP4, CHPT1, CEPT1, LPCAT2, LPCAT3, LPCAT1, LPCAT4, PLA2G10, PLA2G3, PLA2G4C, PLA2G4A, PLA2G2D, PLA2G12A, PLA2G5, PLA2G12B, PLA2G2F, PLA2G4D, PLB1, PLA2G4F, JMJD7-PLA2G4B, PLA2G1B, PLAAT3, PLA2G6, PLA2G2C, PLA2G4E, PLA2G2A, PLA2G2E, PLA2G4B, FAR2, FAR1